# Homologous recombination - Ruminococcus sp. FMB-CY1
KEGG pathway ruc03440
Organism: Ruminococcus sp. FMB-CY1 (Prokaryotes > Bacteria > Clostridia > Ruminococcus)
Genes are placed on KEGG's reference pathway by orthology. The organism may not use every step.
Only part of this genome's gene assignments is listed here.
Class: Genetic Information Processing > Replication and repair

Homologous recombination (HR) is essential for the accurate repair of DNA double-strand breaks (DSBs), potentially lethal lesions. HR takes place in the late S-G2 phase of the cell cycle and involves the generation of a single-stranded region of DNA, followed by strand invasion, formation of a Holliday junction, DNA synthesis using the intact strand as a template, branch migration and resolution. It is investigated that RecA/Rad51 family proteins play a central role. The breast cancer susceptibility protein Brca2 and the RecQ helicase BLM (Bloom syndrome mutated) are tumor suppressors that maintain genome integrity, at least in part, through HR.

Genes:
- ruvC (LCN94_03690): crossover junction endodeoxyribonuclease RuvC [K01159; EC 3.1.21.10]
- dnaB (LCN94_06365): replicative DNA helicase [K02314; EC 5.6.2.3]
- dnaG (LCN94_07735): DNA primase [K02316; EC 2.7.7.101]
- polA (LCN94_08625): DNA polymerase I [K02335; EC 2.7.7.7]
- dnaN (LCN94_00010): DNA polymerase III subunit beta [K02338; EC 2.7.7.7]
- holA (LCN94_08510): DNA polymerase III subunit delta [K02340; EC 2.7.7.7]
- dnaX (LCN94_10380): DNA polymerase III subunit gamma/tau [K02343; EC 2.7.7.7]
- LCN94_06940: exonuclease SbcCD subunit D [K03547]
- ruvB (LCN94_03700): holliday junction DNA helicase RuvB [K03551; EC 5.6.2.4]
- recA (LCN94_10215): recombination protein RecA [K03553]
- recO (LCN94_03650): DNA repair protein RecO (recombination protein O) [K03584]
- recF (LCN94_00020): DNA replication and repair protein RecF [K03629]
- recN (LCN94_04090): DNA repair protein RecN (Recombination protein N) [K03631]
- recQ (LCN94_05380): ATP-dependent DNA helicase RecQ [K03654; EC 5.6.2.4]
- LCN94_06515: UvrD-helicase domain-containing protein [K03657; EC 5.6.2.4]
- priA (LCN94_04210): primosomal protein N' (replication factor Y) (superfamily II helicase) [K04066; EC 5.6.2.4]
- recJ (LCN94_04095): single-stranded-DNA-specific exonuclease [K07462; EC 3.1.-.-]
- addA (LCN94_08015): ATP-dependent helicase/nuclease subunit A [K16898; EC 5.6.2.4, 3.1.-.-]
- LCN94_08020: PD-(D/E)XK nuclease family protein [K16899; EC 5.6.2.4, 3.1.-.-]
